KBase model GCF_000940995.1: genome-scale metabolic model of Photobacterium gaetbulicola Gung47

The model has 1369 reactions, 1167 metabolites and 1150 genes. Metabolites by compartment: cytosol 1047, extracellular space 120.
The model file names no subsystems; reactions are grouped by the subsystem or pathway that their identifiers have in BiGG, VMH, KEGG or MetaCyc, so a group may be only a fragment of its pathway.

Subsystems (reactions, genes):
- Reactions with no subsystem: 221, 233
- Exchange and demand reactions: 123, 0
- Glycerophospholipid metabolism: 99, 26
- Transport: 72, 99
- Purine metabolism: 68, 81
- Pyrimidine metabolism: 60, 47
- Transport, Inner Membrane: 44, 92
- Porphyrin and chlorophyll metabolism: 27, 23
- Arginine and proline metabolism: 26, 24
- Glycolysis / Gluconeogenesis: 22, 39
- Glycine, serine and threonine metabolism: 22, 35
- Valine, leucine and isoleucine degradation: 20, 21
- Fatty acid biosynthesis: 20, 31
- Ubiquinone and other terpenoid-quinone biosynthesis: 19, 22
- Pentose phosphate pathway: 19, 27
- Fatty acid elongation: 18, 14
- Alanine, aspartate and glutamate metabolism: 18, 37
- Phenylalanine, tyrosine and tryptophan biosynthesis: 18, 19
- Lipopolysaccharide biosynthesis: 18, 16
- Cysteine and methionine metabolism: 16, 16
- Oxidative Phosphorylation: 15, 46
- Histidine metabolism: 15, 14
- Nicotinate and nicotinamide metabolism: 14, 20
- Amino sugar and nucleotide sugar metabolism: 14, 23
- Folate biosynthesis: 13, 12
- Terpenoid backbone biosynthesis: 13, 10
- Glyoxylate and dicarboxylate metabolism: 13, 20
- Vitamin B6 metabolism: 12, 10
- Pantothenate and CoA biosynthesis: 12, 11
- Propanoate metabolism: 12, 17
- Pyruvate metabolism: 12, 24
- Galactose metabolism: 12, 15
- Citrate cycle (TCA cycle): 11, 11
- Starch and sucrose metabolism: 10, 13
- Lysine biosynthesis: 10, 8
- Lipopolysaccharide Biosynthesis / Recycling: 10, 0
- Riboflavin metabolism: 9, 9
- Valine, leucine and isoleucine biosynthesis: 9, 8
- Inorganic Ion Transport and Metabolism: 8, 18
- One carbon pool by folate: 8, 6
- Cofactor and Prosthetic Group Biosynthesis: 7, 7
- Peptidoglycan biosynthesis: 7, 4
- Nitrogen metabolism: 7, 11
- Fatty Acid Degradation: 7, 16
- Glutathione metabolism: 6, 14
- Thiamine metabolism: 6, 5
- Transport, extracellular: 6, 6
- Inositol phosphate metabolism: 6, 15
- Streptomycin biosynthesis: 6, 4
- Phenylalanine metabolism: 6, 12
- beta-Alanine metabolism: 5, 11
- Alternate Carbon Metabolism: 5, 10
- Pentose and glucuronate interconversions: 5, 6
- Fructose and mannose metabolism: 4, 4
- Sulfur metabolism: 4, 4
- Lysine degradation: 4, 5
- Butanoate metabolism: 4, 13
- Biotin metabolism: 4, 5
- Methane metabolism: 3, 4
- Transport, Vacuolar: 3, 5
- D-Glutamine and D-glutamate metabolism: 3, 3
- Synthesis and degradation of ketone bodies: 3, 4
- Glycerolipid metabolism: 3, 9
- Cysteine Metabolism: 2, 3
- glycerol-3-phosphate to cytochrome bo oxidase electron transfer: 2, 3
- Taurine and hypotaurine metabolism: 2, 4
- Phosphonate and phosphinate metabolism: 2, 2
- Carbon fixation in photosynthetic organisms: 2, 3
- superpathway of chorismate metabolism: 2, 1
- Citric Acid Cycle: 2, 8
- Lipid A-core biosynthesis (E. coli K-12): 2, 1
- Benzoate degradation: 2, 2
- adenosylcobalamin biosynthesis II (aerobic): 2, 3
- D-Alanine metabolism: 2, 1
- aerobic respiration I (cytochrome c): 2, 9
- long-chain fatty acid activation: 2, 8
- Biosynthesis of siderophore group nonribosomal peptides: 1, 2
- S-adenosyl-L-methionine cycle I: 1, 1
- superpathway of (Kdo)2-lipid A biosynthesis: 1, 1
- (aminomethyl)phosphonate degradation: 1, 3
- Purine and Pyrimidine Biosynthesis: 1, 1
- poly(ribitol phosphate) wall teichoic acid biosynthesis I (B. subtilis): 1, 1
- Cyanoamino acid metabolism: 1, 1
- glycerol degradation I: 1, 1
- Teichoic acid biosynthesis: 1, 1
- superpathway of phospholipid biosynthesis I (bacteria): 1, 3
- Peptidoglycan Metabolism: 1, 1
- Tyrosine metabolism: 1, 1
- superoxide radicals degradation: 1, 1
- choline-O-sulfate degradation: 1, 1
- rubber biosynthesis: 1, 1
- Tryptophan metabolism: 1, 1
- Alanine and Aspartate Metabolism: 1, 1
- Lipids: 1, 1
- heterolactic fermentation: 1, 1
- ATP biosynthesis: 1, 6
- Carbohydrates and related molecules: 1, 3
- superpathway of methylglyoxal degradation: 1, 1
- ophiobolin F biosynthesis: 1, 1
- enterobacterial common antigen biosynthesis: 1, 2
- Quinone Biosynthesis: 1, 1
- Selenocompound metabolism: 1, 2
- pyruvate fermentation to hexanol (engineered): 1, 1
- Methionine and cysteine metabolism: 1, 1
- L-valine degradation I: 1, 1
- Valine, leucine, and isoleucine metabolism: 1, 5
- Carbon fixation pathways in prokaryotes: 1, 8
- superpathway of cytosolic glycolysis (plants), pyruvate dehydrogenase and TCA cycle: 1, 2
- Channel-type facilitator: 1, 3
- Inositol Metabolism: 1, 3
- Nucleotide Metabolism: 1, 1
- Aminobenzoate degradation: 1, 2
- superpathway of histidine, purine, and pyrimidine biosynthesis: 1, 1
- Transport, Outer Membrane Porin: 1, 3
- Respiration: 1, 1
- sedoheptulose bisphosphate bypass: 1, 1
- superpathway of purine nucleotides de novo biosynthesis II: 1, 1
- pentose phosphate pathway (oxidative branch) I: 1, 1
- beta-alanine biosynthesis II: 1, 1
- Transport, periplasmatic: 1, 6
- Fatty acid activation: 1, 8
- L-lysine biosynthesis I: 1, 0
- Fatty acid synthesis: 1, 0

Biomass reaction GramNegativeBiomass auto biomass: 35.5403 H2O + 40.1102 ATP + 0.00309647 NAD + 0.00309647 NADP + 0.00309647 CoA + 0.00309647 FAD + 0.00309647 Pyridoxal phosphate + 0.00309647 S-Adenosyl-L-methionine + 0.219088 L-Glutamate + 0.00309647 Heme + 0.00309647 Mn2+ + 0.50987 Glycine + 0.00309647 Zn2+ + 0.427934 L-Alanine + 0.135407 GTP + 0.285438 L-Lysine + 0.200831 L-Aspartate + 0.00309647 GSH + 0.00309647 Sulfate + 0.246697 L-Arginine + 0.0841036 CTP + 0.219088 L-Glutamine + 0.179456 L-Serine + 0.00309647 TPP + 0.00309647 Cu2+ + 0.127801 L-Methionine + 0.0908319 UTP + 0.00309647 Ca2+ + 0.0472019 L-Tryptophan + 0.154519 L-Phenylalanine + 0.120677 L-Tyrosine + 0.0761465 L-Cysteine + 0.00309647 Tetrahydrofolate + 0.00309647 Cl- + 0.375389 L-Leucine + 0.0161168 dATP + 0.00309647 Putrescine + 0.0792636 L-Histidine + 0.184355 L-Proline + 0.200831 L-Asparagine + 0.00309647 Co2+ + 0.352233 L-Valine + 0.211073 L-Threonine + 0.00309647 Calomide + 0.00309647 10-Formyltetrahydrofolate + 0.00309647 K+ + 0.00309647 Riboflavin + 0.0159246 dGTP + 0.00309647 Mg + 0.00309647 Spermidine + 0.241799 L-Isoleucine + 0.00309647 5-Methyltetrahydrofolate + 0.0159246 dCTP + 0.0161168 TTP + 0.00309647 Siroheme + 0.0250106 Bactoprenyl diphosphate + 0.00309647 Fe2+ + 0.00309647 fe3 + 0.00309647 ACP + 0.00309647 2-Demethylmenaquinone 8 + 0.0250106 core oligosaccharide lipid A + 0.00309647 Menaquinone 8 + 0.010648 phosphatidylethanolamine dioctadecanoyl + 0.010648 Phosphatidylglycerol dioctadecanoyl + 0.00309647 Ubiquinone-8 + 0.0250106 Peptidoglycan polymer (n subunits) + 0.010648 Diisoheptadecanoylphosphatidylethanolamine + 0.010648 Dianteisoheptadecanoylphosphatidylethanolamine + 0.010648 Diisoheptadecanoylphosphatidylglycerol + 0.010648 Dianteisoheptadecanoylphosphatidylglycerol + 0.010648 Stearoylcardiolipin (B. subtilis) + 0.010648 Isoheptadecanoylcardiolipin (B. subtilis) + 0.010648 Anteisoheptadecanoylcardiolipin (B. subtilis) + Protein biosynthesis + DNA replication + RNA transcription => 40 ADP + 39.9969 Phosphate + 0.484601 PPi + 40 H+ + 0.00309647 Dimethylbenzimidazole + 0.00309647 Cobinamide + Biomass + 0.00309647 apo-ACP + 0.0250106 Peptidoglycan polymer (n-1 subunits)